Organism: Leptospira borgpetersenii serovar Hardjo-bovis JB197
Category: Metabolite Pathway / Metabolic
Propagated by homology from SMP0653543

Summary
The metabolism of 1-Acyl-sn-glycero-3-phosphoethanolamine compounds represents a tightly coordinated sequence of biosynthetic and degradative processes that connect lipid metabolism with central carbon pathways such as glycolysis. The pathway typically begins with the formation of glycerol 3-phosphate, generated through the NADPH-dependent reduction of dihydroxyacetone phosphate (DHAP) by glycerol-3-phosphate dehydrogenase, linking the lipid pathway to glycolytic intermediates. This glycerol 3-phosphate then serves as a foundational scaffold for phospholipid biosynthesis. In the first acylation step, glycerol-3-phosphate acyltransferase transfers an acyl group from a corresponding acyl-CoA (such as lauroyl-, myristoyl-, or palmitoyl-CoA) to the sn-1 position, producing a lysophosphatidic acid (LysoPA) species. A second acyl chain, typically unsaturated, is added at the sn-2 position by 1-acylglycerol-3-phosphate O-acyltransferase, forming a fully acylated phosphatidic acid (PA). This PA is then activated by CDP-diglyceride synthetase using cytidine triphosphate (CTP) to yield CDP-diacylglycerol (CDP-DG), a key intermediate in the biosynthesis of phospholipids. Through the action of phosphatidylserine synthase, L-serine is incorporated to form phosphatidylserine (PS), which is subsequently decarboxylated by phosphatidylserine decarboxylase to produce phosphatidylethanolamine (PE). This PE can then undergo N-acylation of its ethanolamine headgroup, catalyzed by phospholipase A1, which transfers an additional acyl group (often saturated) from an acyl-CoA to form 1-Acyl-sn-glycero-3-phosphoethanolamine (N-acyl-PE). At this point, the N-acyl-PE molecule may function as a membrane-associated signaling or structural lipid. However, it can also be routed back into central metabolism. Glycerophosphoryl diester phosphodiesterase hydrolyzes the compound to yield 1-acyl-sn-glycerol 3-phosphate, ethanolamine, and a proton. The liberated ethanolamine is further catabolized by ethanolamine ammonia-lyase, which converts it into acetaldehyde and ammonia. Acetaldehyde is then oxidized by acetaldehyde dehydrogenase in the presence of NAD⁺ and Coenzyme A to form acetyl-CoA, a core metabolic intermediate that feeds directly into the TCA cycle or glycolysis via the acetyl-CoA.

Pathway: 2-Acyl-sn-glycero-3-phosphoglycerol (N-C18:1) metabolism (SMP0711084)